Glutathione metabolism in Shigella flexneri SFJ17B
Subsystem of AGORA2 Shigella flexneri SFJ17B, a genome-scale metabolic model of Shigella flexneri SFJ17B, version 2.01. It holds 8 reactions and 11 genes.

1. (5-Glutamyl)-peptide:amino-acid 5-glutamyltransferase, EC 2.3.2.2
   L-3-Cyanoalanine + L-glutamate + H+ <=> gamma-Glutamyl-beta-cyanoalanine + H2O  (cytosol)
   Genes: SFJ1713_RS22545

2. (5-Glutamyl)-peptide:amino-acid 5-glutamyltransferase, EC 2.3.2.2
   L-3-Cyanoalanine + L-glutamate + 2 H+ => gamma-Glutamyl-3-aminopropiononitrile + CO2 + H2O  (cytosol)
   Genes: SFJ1713_RS22545

3. Alanyl Aminopeptidase (Cys-Gly), EC 3.4.11.1, 3.4.11.2, 3.4.11.23, 3.4.13.-, 3.4.13.18
   L-cysteinylglycine + H2O => L-cysteine + Glycine  (cytosol)
   Genes: SFJ1713_RS00815 or SFJ1713_RS24780 or SFJ1713_RS05160 or SFJ1713_RS04470 or SFJ1713_RS14680 or (SFJ1713_RS04470 or SFJ1713_RS24885)

4. Gamma-Glutamylcysteine Synthetase, EC 6.3.2.2
   ATP + L-cysteine + L-glutamate => ADP + gamma-L-Glutamyl-L-cysteine + H+ + phosphate  (cytosol)
   Genes: SFJ1713_RS15525

5. Glutathione Synthetase, EC 6.3.2.3
   ATP + gamma-L-Glutamyl-L-cysteine + Glycine => ADP + Reduced glutathione + H+ + phosphate  (cytosol)
   Genes: SFJ1713_RS17040

6. Glutathione Peroxidase, EC 1.11.1.9
   2 Reduced glutathione + Hydrogen peroxide => Oxidized glutathione + 2 H2O  (cytosol)
   Genes: SFJ1713_RS09295

7. glutathione disulfide reductase, EC 1.8.1.7
   2 Reduced glutathione + NADP+ <=> Oxidized glutathione + H+ + NADPH  (cytosol)
   Genes: SFJ1713_RS22205

8. Gamma-glutamyltransferase, EC 2.3.2.2
   L-cysteinylglycine + L-glutamate => Reduced glutathione + H2O  (cytosol)
   Genes: SFJ1713_RS22545